One subsystem of . (ModelSEED/MicrobiomeNotebooks), a genome-scale metabolic model of Granulicatella adiacens ATCC 49175: 16 reactions and 17 genes.
The model file names no subsystems; reactions are grouped by the subsystem or pathway that their identifiers have in BiGG, VMH, KEGG or MetaCyc, so a group may be only a fragment of its pathway.

reaction | equation | compartment | EC | gene rule | PMID
ATP:oxaloacetate carboxy-lyase (transphosphorylating;phosphoenolpyruvate-forming) | ATP + Oxaloacetate → ADP + CO2 + Phosphoenolpyruvate | cytosol | 4.1.1.49 | DELAEA_03095 | -
ATP:pyruvate 2-O-phosphotransferase | ADP + Phosphoenolpyruvate + H+ → ATP + Pyruvate | cytosol | 2.7.1.40 | DELAEA_05660 | -
(S)-Lactate:NAD+ oxidoreductase | NAD + L-Lactate ⇌ NADH + Pyruvate + H+ | cytosol | 1.1.1.27 | DELAEA_08250 | -
pyruvate:thiamin diphosphate acetaldehydetransferase (decarboxylating) | Pyruvate + TPP + H+ → CO2 + 2-Hydroxyethyl-ThPP | cytosol | 1.2.4.1, 2.2.1.6, 4.1.1.1 | DELAEA_04125 and DELAEA_04120 | -
2-(alpha-Hydroxyethyl)thiamine diphosphate:lipoamide | Lipoamide + 2-Hydroxyethyl-ThPP → TPP + S-Acetyldihydrolipoamide | cytosol | 1.2.4.1 | DELAEA_04125 and DELAEA_04120 | -
acetyl-CoA:enzyme N6-(dihydrolipoyl)lysine S-acetyltransferase | CoA + S-Acetyldihydrolipoamide → Acetyl-CoA + Dihydrolipoamide | cytosol | 2.3.1.12 | DELAEA_04130 | -
2-phospho-D-glycerate hydro-lyase (phosphoenolpyruvate-forming) | 2-Phospho-D-glycerate ⇌ H2O + Phosphoenolpyruvate | cytosol | 4.2.1.11 | DELAEA_02640 | -
D-Glyceraldehyde-3-phosphate:NAD+ oxidoreductase(phosphorylating) | NAD + Phosphate + Glyceraldehyde3-phosphate ⇌ NADH + H+ + 1,3-Bisphospho-D-glycerate | cytosol | 1.2.1.12, 1.2.1.59 | DELAEA_02620 | -
ATP:3-phospho-D-glycerate 1-phosphotransferase | ATP + 3-Phosphoglycerate ⇌ ADP + 1,3-Bisphospho-D-glycerate | cytosol | 2.7.2.3 | DELAEA_02625 | -
D-glyceraldehyde-3-phosphate aldose-ketose-isomerase | Glyceraldehyde3-phosphate ⇌ Glycerone-phosphate | cytosol | 5.3.1.1 | DELAEA_02630 or DELAEA_05855 | -
2-Phospho-D-glycerate 2,3-phosphomutase | 2-Phospho-D-glycerate ⇌ 3-Phosphoglycerate | cytosol | 5.4.2.1, 5.4.2.11, 5.4.2.12 | DELAEA_03920 or DELAEA_03920 or DELAEA_02635 | -
Ethanol:NAD+ oxidoreductase | NAD + Ethanol ⇌ NADH + H+ + Acetaldehyde | cytosol | 1.1.1.1, 1.1.1.71 | DELAEA_05295 | -
alpha-D-Glucose 1-phosphate 1,6-phosphomutase | D-glucose-6-phosphate → Glucose-1-phosphate | cytosol | 5.4.2.2, 5.4.2.5 | DELAEA_01885 | -
phosphoglucose mutase | Glucose-1-phosphate ⇌ 6-O-phosphonato-alpha-D-glucopyranose | cytosol | 5.4.2.2 | DELAEA_01885 | -
ATP:alpha-D-glucose 6-phosphotransferase | ATP + ALPHA-D-GLUCOSE ⇌ ADP + H+ + 6-O-phosphonato-alpha-D-glucopyranose | cytosol | 2.7.1.1, 2.7.1.2 | DELAEA_03545 | -
D-glucose 1-epimerase | D-Glucose ⇌ beta-D-Glucose | cytosol | 5.1.3.3 | DELAEA_04860 | -

Subsystem: Glycolysis / Gluconeogenesis